One subsystem of AGORA2 Streptococcus agalactiae MRI Z1 201, a genome-scale metabolic model of Streptococcus agalactiae MRI Z1 201, version 2.01: 5 reactions and 7 genes.

1. Alanyl Aminopeptidase (Cys-Gly), EC 3.4.11.1, 3.4.11.2, 3.4.11.23, 3.4.13.-, 3.4.13.18
   L-cysteinylglycine + H2O => L-cysteine + Glycine  (cytosol)
   Genes: (QOR44_RS04050 or SAG0114_RS0101585) or SAG0114_RS0105910 or SAG0114_RS0108225

2. Gamma-Glutamylcysteine Synthetase, EC 6.3.2.2
   ATP + L-cysteine + L-glutamate => ADP + gamma-L-Glutamyl-L-cysteine + H+ + phosphate  (cytosol)
   Genes: SAG0114_RS0108720

3. Glutathione Synthetase, EC 6.3.2.3
   ATP + gamma-L-Glutamyl-L-cysteine + Glycine => ADP + Reduced glutathione + H+ + phosphate  (cytosol)
   Genes: SAG0114_RS0108720

4. glutathione disulfide reductase, EC 1.8.1.7
   2 Reduced glutathione + NADP+ <=> Oxidized glutathione + H+ + NADPH  (cytosol)
   Genes: SAG0114_RS0107930

5. trypanothione:hydroperoxide oxidoreductase
   N1,N8-Bis(glutathionyl)spermidine + Hydroperoxide <=> H2O + ROH + Trypanothione disulfide  (cytosol)
   Genes: WP_000060540.1

Genes: QOR44_RS04050, SAG0114_RS0101585, SAG0114_RS0105910, SAG0114_RS0108225, SAG0114_RS0108720, SAG0114_RS0107930, WP_000060540.1

Subsystem: Glutathione metabolism